Cysteine and methionine metabolism in Lactobacillus sp. UMNPBX13
Subsystem of Lactobacillus sp. UMNPBX13 (Tjmoutinho/Lactobacillus), a genome-scale metabolic model of Lactobacillus sp. UMNPBX13. It holds 10 reactions and 14 genes.
The model file names no subsystems; reactions are grouped by the subsystem or pathway that their identifiers have in BiGG, VMH, KEGG or MetaCyc, so a group may be only a fragment of its pathway.

1. Methylthioadenosine methylthioribohydrolase (rxn01021_c), EC 3.2.2.16, 3.2.2.9
   H2O + 5-Methylthioadenosine <=> Adenine + 5-Methylthio-D-ribose  (cytosol)
   Genes: 2042034_._3_._peg_._470 and 2042034_._3_._peg_._470

2. S-Adenosyl-L-homocysteine homocysteinylribohydrolase (rxn00143_c), EC 3.2.2.9
   H2O + S-Adenosyl-homocysteine <=> Adenine + S-Ribosylhomocysteine  (cytosol)
   Genes: 2042034_._3_._peg_._470 and 2042034_._3_._peg_._470

3. 3-Mercaptolactate:NAD+ oxidoreductase (rxn02228_c), EC 1.1.1.27
   NAD + 3-Mercaptolactate <=> NADH + H+ + Mercaptopyruvate  (cytosol)
   Genes: 2042034_._3_._peg_._1278 or 2042034_._3_._peg_._1367 or 2042034_._3_._peg_._1898 or 2042034_._3_._peg_._1919 or 2042034_._3_._peg_._448 or 2042034_._3_._peg_._567 or 2042034_._3_._peg_._757

4. 2-keto-4-methylthiobutyrate transamination (rxn05108_c), EC 2.6.1.5, 2.6.1.57
   L-Glutamate + 4-methylthio 2-oxobutyrate <=> 2-Oxoglutarate + L-Methionine  (cytosol)
   Genes: 2042034_._3_._peg_._822

5. ATP:L-methionine S-adenosyltransferase (rxn00126_c), EC 2.5.1.6
   H2O + ATP + L-Methionine => Phosphate + PPi + S-Adenosyl-L-methionine + H+  (cytosol)
   Genes: 2042034_._3_._peg_._733

6. 5-Methyltetrahydrofolate:L-homocysteine S-methyltransferase (rxn00693_c), EC 2.1.1.13
   L-Methionine + Tetrahydrofolate => Homocysteine + 5-Methyltetrahydrofolate  (cytosol)

7. S-Adenosyl-L-homocysteine hydrolase (rxn00141_c), EC 3.3.1.1
   H2O + S-Adenosyl-homocysteine <=> Homocysteine + Adenosine  (cytosol)
   Genes: 2042034_._3_._peg_._1021

8. Succinyl-CoA:L-homoserine O-succinyltransferase (rxn01304_c), EC 2.3.1.46
   Succinyl-CoA + L-Homoserine => CoA + O-Succinyl-L-homoserine  (cytosol)
   Genes: 2042034_._3_._peg_._1090

9. O3-acetyl-L-serine:hydrogen-sulfide 2-amino-2-carboxyethyltransferase (rxn00649_c), EC 2.5.1.47, 2.5.1.65
   H2S + O-Acetyl-L-serine => Acetate + L-Cysteine  (cytosol)
   Genes: 2042034_._3_._peg_._1089

10. L-Cysteine hydrogen-sulfide-lyase (deaminating; pyruvate-forming) (rxn00566_c), EC 4.1.99.1, 4.4.1.1, 4.4.1.28
   H2O + L-Cysteine => NH3 + Pyruvate + H+ + H2S  (cytosol)
   Genes: 2042034_._3_._peg_._2047

Genes: 2042034_._3_._peg_._470, 2042034_._3_._peg_._1089, 2042034_._3_._peg_._2047, 2042034_._3_._peg_._733, 2042034_._3_._peg_._1278, 2042034_._3_._peg_._1367, 2042034_._3_._peg_._1898, 2042034_._3_._peg_._1919, 2042034_._3_._peg_._448, 2042034_._3_._peg_._567, 2042034_._3_._peg_._757, 2042034_._3_._peg_._822, 2042034_._3_._peg_._1021, 2042034_._3_._peg_._1090